Glycolysis / Gluconeogenesis in Ureaplasma parvum serovar 3 (strain ATCC 700970)
Subsystem of Path2Models BMID000000141293, a genome-scale metabolic model of Ureaplasma parvum serovar 3 (strain ATCC 700970). It holds 11 reactions and 8 genes.
The model assigns no subsystems; reactions are grouped by the KEGG pathway of their KEGG reaction, so a group may be only a fragment of its pathway. Arrows are two-way because the pipeline did not curate directions.

reaction | equation | compartment | EC | gene rule | PMID
MNXR2184_i: D-fructose-1,6-bisphosphate D-glyceraldehyde-3-phosphate-lyase (glycerone-phosphate-forming) | D-fructofuranose 1,6-bisphosphate(4-) ⇌ D-glyceraldehyde 3-phosphate + glycerone phosphate | intracellular | 4.1.2.13 | UU596 | -
MNXR5115_i: D-glyceraldehyde-3-phosphate aldose-ketose-isomerase | glycerone phosphate ⇌ D-glyceraldehyde 3-phosphate | intracellular | 5.3.1.1 | UU181 | -
MNXR6972_i: D-glyceraldehyde 3-phosphate:NADP+ oxidoreductase | H2O + NADP(+) + D-glyceraldehyde 3-phosphate ⇌ 2 H(+) + 3-phospho-D-glycerate + NADPH | intracellular | 1.2.1.9 | UU362 | -
MNXR4195_i: 2-Phospho-D-glycerate 2,3-phosphomutase | 3-phospho-D-glycerate ⇌ 2-phospho-D-glycerate | intracellular | 5.4.2.1, 5.4.2.4 | UU182 | -
MNXR1898_i: 2-phospho-D-glycerate hydro-lyase (phosphoenolpyruvate-forming) | H2O + phosphoenolpyruvate ⇌ 2-phospho-D-glycerate | intracellular | 4.2.1.11 | UU184 | -
MNXR4189_i: ATP:3-phospho-D-glycerate 1-phosphotransferase | 3-phosphonato-D-glyceroyl phosphate(4-) + ADP ⇌ 3-phospho-D-glycerate + ATP | intracellular | 2.7.2.3 | UU279 | -
MNXR8399_i: D-glyceraldehyde-3-phosphate:ferredoxin oxidoreductase | 2 H(+) + 3-phospho-D-glycerate + 2 reduced ferredoxin ⇌ 2 oxidized ferredoxin + H2O + D-glyceraldehyde 3-phosphate | intracellular | 1.2.7.5, 1.2.7.6 | UU362 | -
MNXR4545_i: ATP:pyruvate 2-O-phosphotransferase | pyruvate + ATP ⇌ H(+) + ADP + phosphoenolpyruvate | intracellular | 2.7.1.40 | UU186 | -
MNXR39694_i: ATP:D-fructose-6-phosphate 1-phosphotransferase | H(+) + D-fructofuranose 1,6-bisphosphate(4-) + ADP ⇌ ATP + beta-D-fructofuranose 6-phosphate(2-) | intracellular | 2.7.1.11 | UU185 | -
MNXR39683_i: D-Fructose-1,6-bisphosphate 1-phosphohydrolase | H2O + D-fructofuranose 1,6-bisphosphate(4-) ⇌ beta-D-fructofuranose 6-phosphate(2-) + phosphate | intracellular | 3.1.3.11 | UU185 | -
MNXR39702_i: ADP:D-fructose-6-phosphate 1-phosphotransferase | H(+) + AMP + D-fructofuranose 1,6-bisphosphate(4-) ⇌ ADP + beta-D-fructofuranose 6-phosphate(2-) | intracellular | 2.7.1.146 | UU185 | -